364 (emmaatlls/git_repository_emma): Pyruvate metabolism
Organism: an organism or community that the file does not name
15 reactions and 14 genes.
The model file names no subsystems; reactions are grouped by the subsystem or pathway that their identifiers have in BiGG, VMH, KEGG or MetaCyc, so a group may be only a fragment of its pathway.

1. AADb
   Acetate + ATP <=> Acetyl-adenylate + Diphosphate  (cytosol)
   Genes: POLKBP_03357

2. AADa
   Acetyl-adenylate + CoA <=> Acetyl-CoA + AMP  (cytosol)
   Genes: POLKBP_03357

3. Phosphotransacetylase, EC 2.3.1.8
   Acetyl-CoA + Phosphate <=> Acetyl phosphate + CoA  (cytosol)
   Genes: POLKBP_02765

4. Acetate kinase, EC 2.7.2.1, 2.7.2.15
   Acetate + ATP <=> Acetyl phosphate + ADP  (cytosol)
   Genes: POLKBP_00772

5. Succinyl-CoA:acetate CoA transferase, EC 2.8.3.18
   Acetate + Succinyl-CoA <=> Acetyl-CoA + Succinate  (cytosol)
   Genes: POLKBP_00058

6. 2-alpha-Hydroxyethylthiamine diphosphate lipoamide
   Hydroxy ethyl Thiamin diphosphate + Lipoamide <=> S-Acetyldihydrolipoamide + Thiamine diphosphate  (cytosol)
   Genes: POLKBP_03169 and POLKBP_03170

7. Acetyl-CoA synthetase, EC 6.2.1.1
   Acetate + ATP + CoA => Acetyl-CoA + AMP + Diphosphate  (cytosol)
   Genes: POLKBP_03357

8. Aldose reductase (acetol)
   Acetol cytosol + H+ + NADPH => (S)-Propane-1,2-diol + NADP+  (cytosol)
   Genes: POLKBP_00460

9. (S)-Malate:(acceptor) oxidoreductase, EC 1.1.5.4
   FAD + L-Malate => FADH2 + Oxaloacetate  (cytosol)
   Genes: POLKBP_00743

10. Oxaloacetate decarboxylase, EC 1.1.1.38, 1.1.1.40, 4.1.1.3
   H+ + Oxaloacetate => CO2 + Pyruvate  (cytosol)
   Genes: POLKBP_01143 or POLKBP_03484

11. D-lactate dehydrogenase, EC 1.1.1.28
   D-Lactate + NAD+ <=> H+ + NADH + Pyruvate  (cytosol)
   Genes: POLKBP_00808

12. D-Lactaldehyde NAD+ oxidoreductase (glutathione-formylating)
   Reduced glutathione + D-Lactaldehyde + NAD+ <=> H+ + (R)-S-Lactoylglutathione + NADH  (cytosol)
   Genes: POLKBP_02799

13. Sodium transport out via ABC system, EC 3.6.3.15, 3.6.3.7
   ATP [cytosol] + H2O [cytosol] + Sodium [cytosol] => ADP [cytosol] + H+ [cytosol] + Sodium [extracellular space] + Phosphate [cytosol]
   Genes: POLKBP_03260 and POLKBP_03261

14. Alcohol dehydrogenase  reverse rxn  acetaldehyde   ethanol, EC 1.1.1.1, 1.1.1.71
   Acetaldehyde + H+ + NADH <=> Ethanol + NAD+  (cytosol)
   Genes: POLKBP_02799

15. Alcohol dehydrogenase (ethanol), EC 1.1.1.1, 1.1.1.71
   Ethanol + NAD+ <=> Acetaldehyde + H+ + NADH  (cytosol)
   Genes: POLKBP_02799

Genes: POLKBP_03357, POLKBP_00772, POLKBP_03169, POLKBP_03170, POLKBP_02799, POLKBP_00460, POLKBP_00743, POLKBP_00808, POLKBP_03260, POLKBP_03261, POLKBP_01143, POLKBP_03484, POLKBP_02765, POLKBP_00058